1496.2543.PATRIC.KEGGprot.bhi (csbl/cdifficile_diet_interactions): Phenylpropanoid biosynthesis
Organism: an organism or community that the file does not name
4 reactions and 4 genes.
The model file names no subsystems; reactions are grouped by the subsystem or pathway that their identifiers have in BiGG, VMH, KEGG or MetaCyc, so a group may be only a fragment of its pathway.
Gene identifiers with a prefix, such as bce:BC4378, appear to be sequence matches in KEGG and can belong to other species.

1. S-Adenosyl-L-Methionine:Caffeoyl-Coa 3-O-Methyltransferase, EC 2.1.1.104
   5-Hydroxyferuloyl-CoA + S-Adenosyl-L-methionine <=> Sinapoyl-CoA + S-Adenosyl-homocysteine + H+  (cytosol)
   Genes: bce:BC4378

2. Beta-D-Glucosyl-2-Coumarinate Glucohydrolase, EC 3.2.1.21
   beta-D-Glucosyl-2-coumarinate + H2O <=> 2-Coumarinate + beta-D-Glucose  (cytosol)
   Genes: noa:BKM31_32915 or now:GBF35_11770

3. phenylacrylic acid decarboxylase, EC 4.1.1.-
   4-Coumarate + H+ => 4-Vinylphenol + CO2  (cytosol)
   Genes: din:Selin_2041

4. rxn02415, EC 4.1.1.-
   Caffeate + H+ => 3,4-Dihydroxystyrene + CO2  (cytosol)
   Genes: din:Selin_2041